2702.456 (emmamglass/bacterialvaginosis_interactions): Peptidoglycan biosynthesis
Organism: Gardnerella vaginalis
8 reactions and 7 genes.
The model file names no subsystems; reactions are grouped by the subsystem or pathway that their identifiers have in BiGG, VMH, KEGG or MetaCyc, so a group may be only a fragment of its pathway.
Gene identifiers with a prefix, such as avc:NCTC10951_01946, appear to be sequence matches in KEGG and can belong to other species.

1. Undecaprenyl-diphosphate phosphohydrolase (rxn03901_c), EC 3.6.1.27
   Bactoprenyl diphosphate + H2O → Phosphate + Undecaprenylphosphate + 2 H+  (cytosol)
   Genes: avc:NCTC10951_01946 or ste:STER_0315

2. Udpmurac(Oyl-L-Ala-D-Gamma-Glu-L-Lys-D-Ala-D-Ala):Undecaprenyl-Phosphate Phospho-N-Acetylmuramoyl-Pentapeptide-Transferase (rxn03903_c), EC 2.7.8.13
   UDPMurAc(oyl-L-Ala-D-gamma-Glu-L-Lys-D-Ala-D-Ala) + Undecaprenylphosphate ⇌ MurAc(oyl-L-Ala-D-gamma-Glu-L-Lys-D-Ala-D-Ala)-diphospho- undecaprenol + UMP  (cytosol)
   Genes: gva:HMPREF0424_1104

3. Udp-N-Acetylmuramoyl-L-Alanyl-Gamma-D-Glutamyl-Meso-2,6-Diaminopimeloyl-D-Alanyl-D-Alanine:Undecaprenyl-Phosphate Phospho-N-Acetylmuramoyl-Pentapeptide-Transferase (rxn03904_c), EC 2.7.8.13
   UDP-N-acetylmuramoyl-L-alanyl-D-glutamyl-6-carboxy-L-lysyl-D-alanyl- D-alanine + Undecaprenylphosphate ⇌ Undecaprenyl-diphospho-N-acetylmuramoyl-L-alanyl-D-glutamyl-meso-2-6-diaminopimeloyl-D-alanyl-D-alanine + UMP  (cytosol)
   Genes: gva:HMPREF0424_1104

4. Udp-N-Acetyl-D-Glucosamine:Undecaprenyl-Diphospho-N-Acetylmuramoyl-L-Alanyl-Gamma-D-Glutamyl-Meso-2,6-Diaminopimeloyl-D-Alanyl-D-Alanine 4-Beta-N-Acetylglucosaminlytransferase (rxn03408_c), EC 2.4.1.227
   Undecaprenyl-diphospho-N-acetylmuramoyl-L-alanyl-D-glutamyl-meso-2-6-diaminopimeloyl-D-alanyl-D-alanine + UDP-N-acetylglucosamine ⇌ Undecaprenyl-diphospho-N-acetylmuramoyl--N-acetylglucosamine-L-ala-D-glu-meso-2-6-diaminopimeloyl-D-ala-D-ala + UDP  (cytosol)
   Genes: lxy:O159_16300 or gva:HMPREF0424_1101

5. Udp-N-Acetyl-D-Glucosamine:N-Acetyl-Alpha-D-Muramyl(Oyl-L-Ala-Gamma-D-Glu-L-Lys-D-Ala-D-Ala)-Diphosphoundecaprenol 4-Beta-N-Acetylglucosaminlytransferase (rxn03933_c), EC 2.4.1.227
   UDP-N-acetylglucosamine + MurAc(oyl-L-Ala-D-gamma-Glu-L-Lys-D-Ala-D-Ala)-diphospho- undecaprenol ⇌ Undecaprenyl-diphospho-N-acetylmuramoyl-(N-acetylglucosamine)-L-alanyl-gamma-D-glutamyl-L-lysyl-D-alanyl-D-alanine + UDP  (cytosol)
   Genes: lxy:O159_16300 or gva:HMPREF0424_1101

6. Udp-N-Acetylmuramoyl-L-Alanyl-D-Glutamyl-L-Lysine:Alanyl-D-Alanine Ligase (Adp-Forming) (rxn03140_c), EC 6.3.2.10
   UDP-N-acetylmuramoyl-L-alanyl-D-glutamyl-L-lysine + ATP + Ala-Ala ⇌ UDP-N-acetylmuramoyl-L-alanyl-D-glutamyl-L-lysyl-D-alanyl-D-alanine + ADP + Phosphate + H+  (cytosol)
   Genes: slac:SKTS_14590 or gvh:HMPREF9231_1087

7. UDP-N-acetylmuramoyl-L-alanyl-D-glutamate:L-lysine ligase (rxn02010_c), EC 6.3.2.7
   ATP + L-Lysine + UDP-N-acetylmuramoyl-L-alanyl-D-glutamate → UDP-N-acetylmuramoyl-L-alanyl-gamma-D-glutamyl-L-lysine + ADP + Phosphate + H+  (cytosol)

8. UDP-N-acetylmuramoyl-L-alanyl-D-glutamyl-L-lysine:alanyl-D-alanine (rxn03141_c), EC 6.3.2.10
   UDP-N-acetylmuramoyl-L-alanyl-gamma-D-glutamyl-L-lysine + ATP + Ala-Ala → UDPMurAc(oyl-L-Ala-D-gamma-Glu-L-Lys-D-Ala-D-Ala) + ADP + Phosphate + H+  (cytosol)

Genes: avc:NCTC10951_01946, ste:STER_0315, gva:HMPREF0424_1104, slac:SKTS_14590, gvh:HMPREF9231_1087, lxy:O159_16300, gva:HMPREF0424_1101